EMBL GEMs Alistipes finegoldii DSM 17242: Oxidative Phosphorylation
Organism: Alistipes finegoldii DSM 17242
6 reactions and 8 genes.
The model file names no subsystems; reactions are grouped by the subsystem or pathway that their identifiers have in BiGG, VMH, KEGG or MetaCyc, so a group may be only a fragment of its pathway.

- ATP [cytosol] + H2O [cytosol] + Calcium [extracellular space] → ADP [cytosol] + Calcium [cytosol] + H+ [cytosol] + Phosphate [cytosol]. Calcium transport via ABC system (EC 3.6.3.8), encoded by WP_014775678.1.
- 2 H+ [cytosol] + 0.5 O2 [cytosol] + Ubiquinol-8 [cytosol] → H2O [cytosol] + Ubiquinone-8 [cytosol] + 2 H+ [extracellular space]. Cytochrome oxidase bd (ubiquinol-8: 2 protons), encoded by PGV62_RS11820 [WP_014775724_1] and WP_014775725.1.
- 2 H+ [cytosol] + Menaquinol 8 [cytosol] + 0.5 O2 [cytosol] → H2O [cytosol] + Menaquinone 8 [cytosol] + 2 H+ [periplasm]. Cytochrome oxidase bd (menaquinol-8: 2 protons) (periplasm), encoded by PGV62_RS11820 [WP_014775724_1] and WP_014775725.1.
- 2 H+ [cytosol] + 0.5 O2 [cytosol] + Ubiquinol-8 [cytosol] → H2O [cytosol] + Ubiquinone-8 [cytosol] + 2 H+ [periplasm]. Cytochrome oxidase bd (ubiquinol-8: 2 protons) (periplasm), encoded by PGV62_RS11820 [WP_014775724_1] and WP_014775725.1.
- H+ + NADH + Ubiquinone-8 → NAD+ + Ubiquinol-8 in the cytosol. NADH dehydrogenase (ubiquinone-8 ), encoded by WP_014774911.1.
- H+ + NADPH + Oxidized thioredoxin → NADP+ + Reduced thioredoxin in the cytosol. Thioredoxin reductase (NADPH) (EC 1.8.1.9), encoded by WP_009596243.1 or PGV62_RS08920 [WP_009596611_1] or WP_014775103.1 or (WP_009596243.1 and WP_014775103.1) or (PGV62_RS08920 [WP_009596611_1] and WP_014775103.1) or (trxA [WP_009598939_1] and WP_014775103.1).

Genes: WP_014775678.1, PGV62_RS11820, WP_014775725.1, WP_014774911.1, WP_009596243.1, PGV62_RS08920, WP_014775103.1, trxA